One subsystem of AGORA2 Corynebacteriumruchotii ATCC 33806, a genome-scale metabolic model of Corynebacteriumruchotii ATCC 33806, version 2.01: 9 reactions and 7 genes.
Reactions are grouped by the subsystem they have in other AGORA2 strains.

- ATP + NAD+ → ADP + H+ + NADP+ in the cytoplasm. NAD Kinase (EC 2.7.1.23), encoded by CORMATOL_RS06305.
- dTTP + NAD+ → dTDP + H+ + NADP+ in the cytoplasm. NAD kinase (dTTP) (EC 2.7.1.23), encoded by CORMATOL_RS06305.
- ATP + H+ + NMN → NAD+ + Diphosphate in the cytoplasm. nicotinamide-nucleotide adenylyltransferase (EC 2.7.7.1, 2.7.7.18), encoded by CORMATOL_RS02110.
- ADP + H+ + NMN → ATP + N-Ribosylnicotinamide in the cytoplasm. NMN phosphatase (EC 3.1.3.2), encoded by CORMATOL_RS02110.
- H2O + Nicotinamide → Nicotinate + Ammonium in the cytoplasm. nicotinamidase (EC 3.5.1.19), encoded by CORMATOL_RS06695.
- H+ + Nicotinate + 5-Phospho-alpha-D-ribose 1-diphosphate → Nicotinate D-ribonucleotide + Diphosphate in the cytoplasm. NAPRTase (EC 2.4.2.11), encoded by CORMATOL_RS06465.
- ATP + H+ + Nicotinate D-ribonucleotide → Deamino-NAD+ + Diphosphate in the cytoplasm. Nicotinate-Nucleotide Adenylyltransferase (EC 2.7.7.1, 2.7.7.18), encoded by CORMATOL_RS07055.
- ATP + Deamino-NAD+ + Ammonium → AMP + H+ + NAD+ + Diphosphate in the cytoplasm. NAD synthase (nh3) (EC 6.3.1.5, 6.3.5.1), encoded by CORMATOL_RS06410.
- 5,6-Dimethylbenzimidazole + Nicotinate D-ribonucleotide → N1-(5-Phospho-alpha-D-ribosyl)-5,6-dimethylbenzimidazole + H+ + Nicotinate in the cytoplasm. Nicotinate-nucleotide dimethylbenzimidazole phosphoribosyltransferase (EC 2.4.2.21), encoded by CORMATOL_RS07865.

Genes: CORMATOL_RS06305, CORMATOL_RS06410, CORMATOL_RS06465, CORMATOL_RS02110, CORMATOL_RS06695, CORMATOL_RS07055, CORMATOL_RS07865

Subsystem: NAD metabolism